281310.6 (emmamglass/PATHGENN): Drug metabolism - other enzymes
Organism: Haemophilus influenzae 86-028NP
9 reactions and 10 genes.
The model file names no subsystems; reactions are grouped by the subsystem or pathway that their identifiers have in BiGG, VMH, KEGG or MetaCyc, so a group may be only a fragment of its pathway.
The model names genes by KEGG entries, such as dau:Daud_2046. These are probably homologs, not this organism's own genes.

1. 5'-deoxy-5-fluorocytidine aminohydrolase, EC 3.5.4.5
   5'-Deoxy-5-fluorocytidine + H2O + H+ ⇌ Doxifluridine + NH3  (cytosol)
   Genes: dau:Daud_2046 or hit:NTHI1816

2. 5-fluorouridine:phosphate alpha-D-ribosyltransferase, EC 2.4.2.3
   Ribose 1-phosphate + 5-FU → 5-Fluorouridine + Phosphate  (cytosol)
   Genes: hih:NF38_03980

3. ATP:5-fluorouridine 5'-phosphotransferase, EC 2.7.1.48
   5-Fluorouridine + ATP ⇌ 5-Fluorouridine monophosphate + ADP + H+  (cytosol)
   Genes: hin:HI0132 or abat:CFX1CAM_0174

4. 6-Methylthiopurine 5'-Monophosphate Ribonucleotide:Diphosphate Phospho-D-Ribosyltransferase, EC 2.4.2.8
   6-Methylmercaptopurine + PRPP ⇌ 6-Methylthioinosine-5'-monophosphate + PPi + H+  (cytosol)
   Genes: hit:NTHI1321

5. 6-Thioinosine 5'-Monophosphate:Diphosphate Phospho-D-Ribosyltransferase, EC 2.4.2.8
   Mercaptopurine + PRPP ⇌ 6-Thioinosine 5'-monophosphate + PPi + H+  (cytosol)
   Genes: hit:NTHI1321

6. 6-thioinosine 5'-monophosphate:NAD+ oxidoreductase, EC 1.1.1.205
   6-Thioinosine 5'-monophosphate + H2O + NAD ⇌ 6-Thioxanthine 5'-monophosphate + NADH + H+  (cytosol)
   Genes: hit:NTHI0324 or cbla:CBLAS_0458

7. 6-Thioxanthine 5'-Monophosphate:L-Glutamine Amido-Ligase (Amp-Forming), EC 6.3.5.2
   6-Thioxanthine 5'-monophosphate + H2O + ATP + L-Glutamine ⇌ 6-Thioguanosine monophosphate + PPi + AMP + L-Glutamate + 3 H+  (cytosol)
   Genes: hit:NTHI0326

8. 6-Thioguanosine Monophosphate:Diphosphate Phospho-D-Ribosyltransferase, EC 2.4.2.8
   Thioguanine + PRPP ⇌ PPi + H+ + 6-Thioguanosine monophosphate  (cytosol)
   Genes: hit:NTHI1321

9. ATP:5-fluorodeoxyuridine 5'-phosphotransferase, EC 2.7.1.21
   Floxuridine + ATP ⇌ 5-Fluorodeoxyuridine monophosphate + ADP + H+  (cytosol)
   Genes: hit:NTHI0655